Database (ssbio/AraRoot): Butanoate metabolism
Organism: Arabidopsis thaliana
5 reactions and 2 genes.
The model file names no subsystems; reactions are grouped by the subsystem or pathway that their identifiers have in BiGG, VMH, KEGG or MetaCyc, so a group may be only a fragment of its pathway.

- 3-Butyn-1-al + H2O + NAD+ => 3-Butynoate + NADH + 2 H+ in the cytosol. 3-Butyn-1-al:NAD+ oxidoreductase, encoded by ALDH7B4.
- (R)-3-Hydroxybutanoyl-CoA => Poly-beta-hydroxybutyrate + CoA in the cytosol. 1-Alkyl-2-acyl-sn-glycero-3-phosphate phosphohydrolase, encoded by CTF7.
- (R)-3-Hydroxybutanoyl-CoA => Poly-beta-hydroxybutyrate + CoA in the mitochondrion. 1-Alkyl-2-acyl-sn-glycero-3-phosphate phosphohydrolase, encoded by CTF7.
- (R)-3-Hydroxybutanoyl-CoA => Poly-beta-hydroxybutyrate + CoA in the compartment p. 1-Alkyl-2-acyl-sn-glycero-3-phosphate phosphohydrolase, encoded by CTF7.
- (R)-3-Hydroxybutanoyl-CoA => Poly-beta-hydroxybutyrate + CoA in the compartment x. 1-Alkyl-2-acyl-sn-glycero-3-phosphate phosphohydrolase, encoded by CTF7.